One subsystem of Lreu_LR9 (Lactobacillus_reuteri_MM41A_GEM), a genome-scale metabolic model of Limosilactobacillus reuteri: 3 reactions and 6 genes.
The model file names no subsystems; reactions are grouped by the subsystem or pathway that their identifiers have in BiGG, VMH, KEGG or MetaCyc, so a group may be only a fragment of its pathway.

reaction | equation | compartment | EC | gene rule | PMID
Aldose reductase (methylglyoxal) | H+ + Methylglyoxal + NADPH -> Acetol cytosol + NADP+ | cytosol | 1.1.1.- | (DKZ35_06045 or DKZ35_07985 or b0207_missing or b3001_missing) or DKZ35_01980 | -
Aldose reductase (methylglyoxal) (nadh) | H+ + Methylglyoxal + NADH -> Acetol cytosol + NAD+ | cytosol | - | DKZ35_01150 | -
D-Lactaldehyde:NAD+ 1-oxidoreductase | H+ + Methylglyoxal + NADH -> D-Lactaldehyde + NAD+ | cytosol | 1.1.1.78, 1.1.1.79 | DKZ35_01980 | -

Genes: DKZ35_06045, DKZ35_07985, b0207_missing, b3001_missing, DKZ35_01980, DKZ35_01150

Subsystem: Methylglyoxal Metabolism